ecYeastGEM_HiT (SysBioChalmers/workshops): Starch and sucrose metabolism
Organism: Saccharomyces cerevisiae S288C
71 reactions and 40 genes.

1. alpha,alpha-trehalase (arm) (arm_r_0193)
   H2O + trehalose => pmet_r_0193  (vacuole)
   Genes: ATH1 or NTH2

2. alpha,alpha-trehalase (No1) (r_0193No1)
   pmet_r_0193 [vacuole] + 0.000181681 prot_P48016 [cytoplasm] => 2 D-glucose [vacuole]
   Genes: ATH1

3. alpha,alpha-trehalase (No2) (r_0193No2)
   pmet_r_0193 [vacuole] + 1.6633e-06 prot_P35172 [cytoplasm] => 2 D-glucose [vacuole]
   Genes: NTH2

4. alpha-glucosidase (arm) (arm_r_0198)
   H2O + maltose => pmet_r_0198  (cytoplasm)
   Genes: MAL32 or IMA1 or MAL12 or IMA3 or IMA5 or IMA4

5. alpha-glucosidase (No1) (r_0198No1)
   pmet_r_0198 + 2.17354e-07 prot_P38158 => 2 D-glucose  (cytoplasm)
   Genes: MAL32

6. hexokinase (D-glucose:ATP) (arm) (arm_r_0534)
   ATP + D-glucose => pmet_r_0534  (cytoplasm)
   Genes: NGK1 or GLK1 or HXK1 or HXK2

7. hexokinase (D-glucose:ATP) (No1) (r_0534No1)
   0.00016633 prot_Q06204 + pmet_r_0534 => ADP + D-glucose 6-phosphate + H+  (cytoplasm)
   Genes: NGK1

8. alpha,alpha-trehalose-phosphate synthase (UDP-forming) (arm) (arm_r_0195)
   D-glucose 6-phosphate + UDP-D-glucose => pmet_r_0195  (cytoplasm)
   Genes: (TPS1 and TPS2 and TSL1) or (TPS1 and TPS2 and TPS3)

9. alpha,alpha-trehalose-phosphate synthase (UDP-forming) (No1) (r_0195No1)
   pmet_r_0195 + 1.7637e-06 prot_P31688 + 1.7637e-06 prot_P38427 + 1.7637e-06 prot_Q00764 => alpha,alpha-trehalose 6-phosphate + H+ + UDP  (cytoplasm)
   Genes: TPS1 and TPS2 and TSL1

10. trehalose-phosphatase (arm) (arm_r_1051)
   alpha,alpha-trehalose 6-phosphate + H2O => pmet_r_1051  (cytoplasm)
   Genes: (TPS1 and TPS2 and TSL1) or (TPS1 and TPS2 and TPS3)

11. trehalose-phosphatase (No1) (r_1051No1)
   1.7637e-06 prot_P31688 + 1.7637e-06 prot_P38427 + 1.7637e-06 prot_Q00764 + pmet_r_1051 => phosphate + trehalose  (cytoplasm)
   Genes: TPS1 and TPS2 and TSL1

12. alpha,alpha-trehalase (No1) (r_0194No1)
   H2O + trehalose + 0.000289662 prot_P32356 => 2 D-glucose  (cytoplasm)
   Genes: NTH1

13. trehalose-phosphatase (No2) (r_1051No2)
   1.7637e-06 prot_P31688 + 1.7637e-06 prot_Q00764 + 1.7637e-06 prot_P38426 + pmet_r_1051 => phosphate + trehalose  (cytoplasm)
   Genes: TPS1 and TPS2 and TPS3

14. alpha,alpha-trehalose-phosphate synthase (UDP-forming) (No2) (r_0195No2)
   pmet_r_0195 + 1.7637e-06 prot_P31688 + 1.7637e-06 prot_Q00764 + 1.7637e-06 prot_P38426 => alpha,alpha-trehalose 6-phosphate + H+ + UDP  (cytoplasm)
   Genes: TPS1 and TPS2 and TPS3

15. glucose-6-phosphate isomerase (No1) (r_0467No1)
   D-glucose 6-phosphate + 4.0552e-07 prot_P12709 => D-fructose 6-phosphate  (cytoplasm)
   Genes: PGI1

16. glucose-6-phosphate isomerase (reversible) (No1) (r_0467_REVNo1)
   D-fructose 6-phosphate + 4.0552e-07 prot_P12709 => D-glucose 6-phosphate  (cytoplasm)
   Genes: PGI1

17. phosphoglucomutase (arm) (arm_r_0888)
   D-glucose 6-phosphate => pmet_r_0888  (cytoplasm)
   Genes: PGM2 or PGM1

18. phosphoglucomutase (No1) (r_0888No1)
   pmet_r_0888 + 1.292e-06 prot_P37012 => D-glucose 1-phosphate  (cytoplasm)
   Genes: PGM2

19. UTP-glucose-1-phosphate uridylyltransferase (arm) (arm_r_1084)
   D-glucose 1-phosphate + H+ + UTP => pmet_r_1084  (cytoplasm)
   Genes: YHL012W or UGP1

20. UTP-glucose-1-phosphate uridylyltransferase (No1) (r_1084No1)
   pmet_r_1084 + 2.9728e-06 prot_P38709 => diphosphate + UDP-D-glucose  (cytoplasm)
   Genes: YHL012W

21. 1,3-beta-glucan synthase (arm) (arm_r_0005)
   UDP-D-glucose => pmet_r_0005  (cytoplasm)
   Genes: GSC2 or FKS3 or (FKS1 and ELO2)

22. 1,3-beta-glucan synthase (No1) (r_0005No1)
   pmet_r_0005 [cytoplasm] + 2.0833e-05 prot_P40989 [cytoplasm] => (1->3)-beta-D-glucan [cell envelope] + H+ [cytoplasm] + UDP [cytoplasm]
   Genes: GSC2

23. 1,3-beta-glucan synthase (No2) (r_0005No2)
   pmet_r_0005 [cytoplasm] + 2.0833e-05 prot_Q04952 [cytoplasm] => (1->3)-beta-D-glucan [cell envelope] + H+ [cytoplasm] + UDP [cytoplasm]
   Genes: FKS3

24. 1,3-beta-glucan synthase (No3) (r_0005No3)
   pmet_r_0005 [cytoplasm] + 2.0833e-05 prot_P25358 [cytoplasm] + 2.0833e-05 prot_P38631 [cytoplasm] => (1->3)-beta-D-glucan [cell envelope] + H+ [cytoplasm] + UDP [cytoplasm]
   Genes: FKS1 and ELO2

25. glycogen (starch) synthase (arm) (arm_r_0510)
   H2O + UDP-D-glucose => pmet_r_0510  (cytoplasm)
   Genes: (GSY1 and GLG2) or (GSY1 and GLG1) or (GLG2 and GSY2) or (GLG1 and GSY2)

26. glycogen (starch) synthase (No1) (r_0510No1)
   pmet_r_0510 + 6.1387e-07 prot_P23337 + 6.1387e-07 prot_P47011 => glycogen + H+ + UDP  (cytoplasm)
   Genes: GSY1 and GLG2

27. glucan 1,4-alpha-glucosidase (No1) (r_0463No1)
   glycogen + H2O + 2.17354e-07 prot_Q06625 => D-glucose  (cytoplasm)
   Genes: GDB1

28. glycogen phosphorylase (No1) (r_0511No1)
   glycogen + phosphate + 5.5006e-06 prot_P06738 => D-glucose 1-phosphate  (cytoplasm)
   Genes: GPH1

29. phosphoglucomutase (reversible) (arm) (arm_r_0888_REV)
   D-glucose 1-phosphate => pmet_r_0888_REV  (cytoplasm)
   Genes: PGM2 or PGM1

30. phosphoglucomutase (reversible) (No1) (r_0888_REVNo1)
   1.292e-06 prot_P37012 + pmet_r_0888_REV => D-glucose 6-phosphate  (cytoplasm)
   Genes: PGM2

31. phosphoglucomutase (reversible) (No2) (r_0888_REVNo2)
   1.292e-06 prot_P33401 + pmet_r_0888_REV => D-glucose 6-phosphate  (cytoplasm)
   Genes: PGM1

32. glycogen (starch) synthase (No2) (r_0510No2)
   pmet_r_0510 + 6.1387e-07 prot_P23337 + 6.1387e-07 prot_P36143 => glycogen + H+ + UDP  (cytoplasm)
   Genes: GSY1 and GLG1

33. glycogen (starch) synthase (No3) (r_0510No3)
   pmet_r_0510 + 6.1387e-07 prot_P47011 + 6.1387e-07 prot_P27472 => glycogen + H+ + UDP  (cytoplasm)
   Genes: GLG2 and GSY2

34. glycogen (starch) synthase (No4) (r_0510No4)
   pmet_r_0510 + 6.1387e-07 prot_P36143 + 6.1387e-07 prot_P27472 => glycogen + H+ + UDP  (cytoplasm)
   Genes: GLG1 and GSY2

35. UTP-glucose-1-phosphate uridylyltransferase (reversible) (arm) (arm_r_1084_REV)
   diphosphate + UDP-D-glucose => pmet_r_1084_REV  (cytoplasm)
   Genes: YHL012W or UGP1

36. UTP-glucose-1-phosphate uridylyltransferase (reversible) (No1) (r_1084_REVNo1)
   4.3745e-05 prot_P38709 + pmet_r_1084_REV => D-glucose 1-phosphate + H+ + UTP  (cytoplasm)
   Genes: YHL012W

37. UTP-glucose-1-phosphate uridylyltransferase (reversible) (No2) (r_1084_REVNo2)
   1.0288e-05 prot_P32861 + pmet_r_1084_REV => D-glucose 1-phosphate + H+ + UTP  (cytoplasm)
   Genes: UGP1

38. UTP-glucose-1-phosphate uridylyltransferase (No2) (r_1084No2)
   pmet_r_1084 + 1.0288e-05 prot_P32861 => diphosphate + UDP-D-glucose  (cytoplasm)
   Genes: UGP1

39. phosphoglucomutase (No2) (r_0888No2)
   pmet_r_0888 + 1.292e-06 prot_P33401 => D-glucose 1-phosphate  (cytoplasm)
   Genes: PGM1

40. hexokinase (D-glucose:ATP) (No2) (r_0534No2)
   pmet_r_0534 + 1.0138e-06 prot_P17709 => ADP + D-glucose 6-phosphate + H+  (cytoplasm)
   Genes: GLK1

41. hexokinase (D-glucose:ATP) (No3) (r_0534No3)
   1.0138e-06 prot_P04806 + pmet_r_0534 => ADP + D-glucose 6-phosphate + H+  (cytoplasm)
   Genes: HXK1

42. hexokinase (D-glucose:ATP) (No4) (r_0534No4)
   2.1924e-06 prot_P04807 + pmet_r_0534 => ADP + D-glucose 6-phosphate + H+  (cytoplasm)
   Genes: HXK2

43. alpha-glucosidase (No2) (r_0198No2)
   pmet_r_0198 + 2.17354e-07 prot_P53051 => 2 D-glucose  (cytoplasm)
   Genes: IMA1

44. alpha-glucosidase (No3) (r_0198No3)
   pmet_r_0198 + 2.17354e-07 prot_P53341 => 2 D-glucose  (cytoplasm)
   Genes: MAL12

45. alpha-glucosidase (No4) (r_0198No4)
   pmet_r_0198 + 2.17354e-07 prot_P0CW40 => 2 D-glucose  (cytoplasm)
   Genes: IMA3

46. alpha-glucosidase (No5) (r_0198No5)
   pmet_r_0198 + 2.17354e-07 prot_P40884 => 2 D-glucose  (cytoplasm)
   Genes: IMA5

47. alpha-glucosidase (No6) (r_0198No6)
   pmet_r_0198 + 2.17354e-07 prot_P0CW41 => 2 D-glucose  (cytoplasm)
   Genes: IMA4

48. exo-1,3-beta-glucan glucohydrase (arm) (arm_r_0370)
   (1->3)-beta-D-glucan + H2O => pmet_r_0370  (extracellular)
   Genes: EXG2 or BGL2 or EXG1 or DSE4 or SPR1

49. exo-1,3-beta-glucan glucohydrase (No1) (r_0370No1)
   pmet_r_0370 [extracellular] + 1.4854e-05 prot_P52911 [cytoplasm] => D-glucose [extracellular]
   Genes: EXG2

50. exo-1,3-beta-glucan glucohydrase (No2) (r_0370No2)
   pmet_r_0370 [extracellular] + 1.4854e-05 prot_P15703 [cytoplasm] => D-glucose [extracellular]
   Genes: BGL2

51. exo-1,3-beta-glucan glucohydrase (No3) (r_0370No3)
   pmet_r_0370 [extracellular] + 1.4854e-05 prot_P23776 [cytoplasm] => D-glucose [extracellular]
   Genes: EXG1

52. exo-1,3-beta-glucan glucohydrase (No4) (r_0370No4)
   pmet_r_0370 [extracellular] + 0.00026042 prot_P53753 [cytoplasm] => D-glucose [extracellular]
   Genes: DSE4

53. exo-1,3-beta-glucan glucohydrase (No5) (r_0370No5)
   pmet_r_0370 [extracellular] + 1.4854e-05 prot_P32603 [cytoplasm] => D-glucose [extracellular]
   Genes: SPR1

54. glucan 1,4-alpha-glucosidase, vacuole (No1) (r_0464No1)
   glycogen [vacuole] + H2O [vacuole] + 2.17354e-07 prot_P08019 [cytoplasm] => D-glucose [vacuole]
   Genes: SGA1

55. hexokinase (D-fructose:ATP) (arm) (arm_r_0533)
   ATP + D-fructose => pmet_r_0533  (cytoplasm)
   Genes: NGK1 or HXK1 or HXK2

56. hexokinase (D-fructose:ATP) (No1) (r_0533No1)
   pmet_r_0533 + 4.4587e-06 prot_Q06204 => ADP + D-fructose 6-phosphate + H+  (cytoplasm)
   Genes: NGK1

57. hexokinase (D-fructose:ATP) (No2) (r_0533No2)
   pmet_r_0533 + 1.0138e-06 prot_P04806 => ADP + D-fructose 6-phosphate + H+  (cytoplasm)
   Genes: HXK1

58. hexokinase (D-fructose:ATP) (No3) (r_0533No3)
   pmet_r_0533 + 2.1924e-06 prot_P04807 => ADP + D-fructose 6-phosphate + H+  (cytoplasm)
   Genes: HXK2

59. hexokinase (D-mannose:ATP) (arm) (arm_r_0535)
   ATP + D-mannose => pmet_r_0535  (cytoplasm)
   Genes: NGK1 or HXK1 or HXK2

60. hexokinase (D-mannose:ATP) (No1) (r_0535No1)
   4.4587e-06 prot_Q06204 + pmet_r_0535 => ADP + D-mannose 6-phosphate + H+  (cytoplasm)
   Genes: NGK1

61. hexokinase (D-mannose:ATP) (No2) (r_0535No2)
   1.0138e-06 prot_P04806 + pmet_r_0535 => ADP + D-mannose 6-phosphate + H+  (cytoplasm)
   Genes: HXK1

62. hexokinase (D-mannose:ATP) (No3) (r_0535No3)
   2.1924e-06 prot_P04807 + pmet_r_0535 => ADP + D-mannose 6-phosphate + H+  (cytoplasm)
   Genes: HXK2

63. sucrose hydrolyzing enxyme (No1) (r_1024No1)
   H2O [extracellular] + sucrose [extracellular] + 8.0985e-08 prot_P00724 [cytoplasm] => D-fructose [extracellular] + D-glucose [extracellular]
   Genes: SUC2

64. phosphopentomutase (arm) (arm_r_0907)
   alpha-D-ribose 1-phosphate(2-) => pmet_r_0907  (cytoplasm)
   Genes: PGM1 or PGM2 or PRM15

65. phosphopentomutase (No1) (r_0907No1)
   1.292e-06 prot_P33401 + pmet_r_0907 => ribose-5-phosphate  (cytoplasm)
   Genes: PGM1

66. phosphopentomutase (reversible) (arm) (arm_r_0907_REV)
   ribose-5-phosphate => pmet_r_0907_REV  (cytoplasm)
   Genes: PGM1 or PGM2 or PRM15

67. phosphopentomutase (reversible) (No1) (r_0907_REVNo1)
   1.292e-06 prot_P33401 + pmet_r_0907_REV => alpha-D-ribose 1-phosphate(2-)  (cytoplasm)
   Genes: PGM1

68. phosphopentomutase (reversible) (No2) (r_0907_REVNo2)
   1.292e-06 prot_P37012 + pmet_r_0907_REV => alpha-D-ribose 1-phosphate(2-)  (cytoplasm)
   Genes: PGM2

69. phosphopentomutase (reversible) (No3) (r_0907_REVNo3)
   1.6057e-06 prot_Q03262 + pmet_r_0907_REV => alpha-D-ribose 1-phosphate(2-)  (cytoplasm)
   Genes: PRM15

70. phosphopentomutase (No2) (r_0907No2)
   1.292e-06 prot_P37012 + pmet_r_0907 => ribose-5-phosphate  (cytoplasm)
   Genes: PGM2

71. phosphopentomutase (No3) (r_0907No3)
   pmet_r_0907 + 1.6057e-06 prot_Q03262 => ribose-5-phosphate  (cytoplasm)
   Genes: PRM15

Genes: GSC2, FKS3, FKS1, ELO2, ATH1, NTH2, NTH1, TPS1, TPS2, TSL1, TPS3, MAL32, IMA1, MAL12, IMA3, IMA5, IMA4, EXG2, BGL2, EXG1, DSE4, SPR1, GDB1, SGA1, PGI1, GSY1, GLG2, GLG1, GSY2, GPH1, NGK1, HXK1, HXK2, GLK1, PGM2, PGM1, PRM15, SUC2, YHL012W, UGP1